AGORA2 Escherichia coli P0298942 1: Heme synthesis
Organism: Escherichia coli P0298942 1
9 reactions and 8 genes.

reaction | equation | compartment | EC | gene rule | PMID
Ferrochelatase, Cytosol | Fe2+ + Protoporphyrin => 2 H+ + Protoheme | cytosol | - | ECP02989421_RS03375 | -
Heme O synthase | Farnesyl diphosphate + H2O + Protoheme => Heme O + Diphosphate | cytosol | 2.5.1.- | ECP02989421_RS03135 | -
glutamate-1-semialdehyde aminotransferase | L-Glutamate 1-semialdehyde <=> 5-Amino-4-oxopentanoate | cytosol | 5.4.3.8 | ECP02989421_RS01570 | -
Porphobilinogen Synthase | 2 5-Amino-4-oxopentanoate => 2 H2O + H+ + Porphobilinogen | cytosol | 4.2.1.24 | ECP02989421_RS02715 | -
Hydroxymethylbilane Synthase | H2O + 4 Porphobilinogen => Hydroxymethylbilane + 4 Ammonium | cytosol | 2.5.1.61, 4.3.1.8 | ECP02989421_RS21985 | -
Uroporphyrinogen-Iii Synthase | Hydroxymethylbilane => H2O + Uroporphyrinogen III | cytosol | 4.2.1.75 | ECP02989421_RS21980 | -
Uroporphyrinogen Decarboxylase (Uroporphyrinogen Iii) | 4 H+ + Uroporphyrinogen III => 4 CO2 + Coproporphyrinogen III | cytosol | 4.1.1.37 | ECP02989421_RS22940 | -
Coproporphyrinogen Oxidase (O2 Required) | Coproporphyrinogen III + 2 H+ + O2 => 2 CO2 + 2 H2O + Protoporphyrinogen IX | cytosol | 1.3.3.3 | ECP02989421_RS14520 | -
uroporphyrinogen decarboxylase (uroporphyrinogen I) | UroporphyrinogenI + 4 H+ => 4 CO2 + Coproporphyrinogen I | cytosol | 4.1.1.37 | ECP02989421_RS22940 | -